KBase model GCF_000179915.2: Reactions with no subsystem (part 1 of 2)
Organism: Terriglobus saanensis SP1PR4
218 reactions and 212 genes.

reaction | equation | compartment | EC | gene rule | PMID
FACOAL160(ISO) | ATP + CoA + fa6 => PPi + AMP + fa6coa | cytosol | 6.2.1.3 | ACIPR4_RS10205 | -
isohexadecanoyl-1-acylglycerol-3-phosphate O-acyltransferase | fa6coa + 1-isohexadecanoyl-sn-glycerol 3-phosphate => CoA + H+ + 1,2-diisohexadecanoyl-sn-glycerol 3-phosphate | cytosol | 2.3.1.51 | ACIPR4_RS03575 and ACIPR4_RS21395 and ACIPR4_RS20610 | -
isohexadecanoyl-phosphatidate cytidylyltransferase | CTP + 1,2-diisohexadecanoyl-sn-glycerol 3-phosphate <=> PPi + H+ + CDP-1,2-diisohexadecanoylglycerol | cytosol | 2.7.7.41 | ACIPR4_RS14785 | -
isohexadecanoyl-CDPdiacylglycerol-serine O-phosphatidyltransferase | L-Serine + CDP-1,2-diisohexadecanoylglycerol => CMP + 2 H+ + Diisohexadecanoylphosphatidylserine | cytosol | 2.7.8.8 | ACIPR4_RS04725 | -
isohexadecanoyl-phosphatidylserine decarboxylase | 2 H+ + Diisohexadecanoylphosphatidylserine <=> CO2 + Diisohexadecanoylphosphatidylethanolamine | cytosol | 4.1.1.65 | ACIPR4_RS04720 | -
isohexadecanoyl-CDPdiacylglycerol:sn-glycerol-3-phosphate 3-phosphatidyltransferase | Glycerol-3-phosphate + CDP-1,2-diisohexadecanoylglycerol <=> CMP + Diisohexadecanoylphosphatidylglycerophosphate | cytosol | 2.7.8.5 | ACIPR4_RS00630 and ACIPR4_RS06395 and ACIPR4_RS20015 | -
isohexadecanoyl-Phosphatidylglycerophosphate phosphohydrolase | H2O + Diisohexadecanoylphosphatidylglycerophosphate => Phosphate + H+ + Diisohexadecanoylphosphatidylglycerol | cytosol | 3.1.3.27 | ACIPR4_RS15555 | -
isohexadecanoyl-glycerol-3-phosphate O-acyltransferase | Glycerol-3-phosphate + fa6coa => CoA + 1-isohexadecanoyl-sn-glycerol 3-phosphate | cytosol | 2.3.1.15 | ACIPR4_RS15580 | -
14-methyl-pentadecanoyl-ACP:[acyl-carrier-protein] transferase | CoA + 2 H+ + 14-methyl-pentadecanoyl-ACP <=> fa6coa + ACP | cytosol | 2.3.1.0 | ACIPR4_RS17435 | -
[Acyl-carrier-protein] acetyltransferase | CoA + Myristoyl-ACP <=> Myristoyl-CoA + ACP | cytosol | - | ACIPR4_RS17435 | -
myristoyl-glycerol-3-phosphate O-acyltransferase | Glycerol-3-phosphate + Myristoyl-CoA => CoA + 1-tetradecanoyl-sn-glycerol 3-phosphate | cytosol | 2.3.1.15 | ACIPR4_RS15580 | -
myristoyl-1-acylglycerol-3-phosphate O-acyltransferase | H+ + Myristoyl-CoA + 1-tetradecanoyl-sn-glycerol 3-phosphate => CoA + 1,2-ditetradecanoyl-sn-glycerol 3-phosphate | cytosol | 2.3.1.51 | ACIPR4_RS03575 and ACIPR4_RS21395 and ACIPR4_RS20610 | -
stearyl-ACP:[acyl-carrier-protein] transferase | CoA + H+ + Octodecanoyl-ACP <=> strcoa + ACP | cytosol | 2.3.1.3 | ACIPR4_RS17435 | -
stearoyl-1-acylglycerol-3-phosphate O-acyltransferase | H+ + strcoa + 1-octadecanoyl-sn-glycerol 3-phosphate => CoA + 1,2-dioctadecanoyl-sn-glycerol 3-phosphate | cytosol | 2.3.1.51 | ACIPR4_RS03575 and ACIPR4_RS21395 and ACIPR4_RS20610 | -
13-methyl-tetra-decanoyl-ACP:[acyl-carrier-protein] transferase | CoA + 2 H+ + 13-methyl-tetra-decanoyl-ACP <=> fa3coa + ACP | cytosol | 2.3.1.0 | ACIPR4_RS17435 | -
isopentadecanoyl-glycerol-3-phosphate O-acyltransferase | Glycerol-3-phosphate + fa3coa => CoA + 1-isopentadecanoyl-sn-glycerol 3-phosphate | cytosol | 2.3.1.15 | ACIPR4_RS15580 | -
isopentadecanoyl-1-acylglycerol-3-phosphate O-acyltransferase | fa3coa + 1-isopentadecanoyl-sn-glycerol 3-phosphate => CoA + H+ + 1,2-diisopentadecanoyl-sn-glycerol 3-phosphate | cytosol | 2.3.1.51 | ACIPR4_RS03575 and ACIPR4_RS21395 and ACIPR4_RS20610 | -
isopentadecanoyl-phosphatidate cytidylyltransferase | CTP + 1,2-diisopentadecanoyl-sn-glycerol 3-phosphate <=> PPi + H+ + CDP-1,2-diisopentadecanoylglycerol | cytosol | 2.7.7.41 | ACIPR4_RS14785 | -
isopentadecanoyl-CDPdiacylglycerol:sn-glycerol-3-phosphate 3-phosphatidyltransferase | Glycerol-3-phosphate + CDP-1,2-diisopentadecanoylglycerol <=> CMP + Diisopentadecanoylphosphatidylglycerophosphate | cytosol | 2.7.8.5 | ACIPR4_RS00630 and ACIPR4_RS06395 and ACIPR4_RS20015 | -
isopentadecanoyl-Phosphatidylglycerophosphate phosphohydrolase | H2O + Diisopentadecanoylphosphatidylglycerophosphate => Phosphate + H+ + Diisopentadecanoylphosphatidylglycerol | cytosol | 3.1.3.27 | ACIPR4_RS15555 | -
isopentadecanoyl-CDPdiacylglycerol-serine O-phosphatidyltransferase | L-Serine + CDP-1,2-diisopentadecanoylglycerol => CMP + 2 H+ + Diisopentadecanoylphosphatidylserine | cytosol | 2.7.8.8 | ACIPR4_RS04725 | -
isopentadecanoyl-phosphatidylserine decarboxylase | 2 H+ + Diisopentadecanoylphosphatidylserine <=> CO2 + Diisopentadecanoylphosphatidylethanolamine | cytosol | 4.1.1.65 | ACIPR4_RS04720 | -
2-methylbutanoyl-CoA:[acyl-carrier-protein] transferase | 2-Methylbutyryl-CoA + ACP <=> CoA + H+ + 2-methylbutyryl-ACP | cytosol | 2.3.1.0 | ACIPR4_RS17435 | -
4-methyl-3-oxo-hexanoyl-ACP:malonyl-[acyl-carrier-protein] C-acyltransferase (decarboxylating) | Malonyl-acyl-carrierprotein- + 2-methylbutyryl-ACP => CO2 + ACP + 4-methyl-3-oxo-hexanoyl-ACP | cytosol | 2.3.1.0 | ACIPR4_RS01400 and ACIPR4_RS10515 and ACIPR4_RS15530 and ACIPR4_RS02040 | -
2-methylpropionyl-CoA:[acyl-carrier-protein] transferase | Isobutyryl-CoA + ACP <=> CoA + H+ + isobutyryl-ACP | cytosol | 2.3.1.0 | ACIPR4_RS17435 | -
2-methylpropionyl-ACP:malonyl-[acyl-carrier-protein] C-acyltransferase (decarboxylating) | Malonyl-acyl-carrierprotein- + isobutyryl-ACP => CO2 + ACP + 4-methyl-3-oxo-pentanoyl-ACP | cytosol | 2.3.1.0 | ACIPR4_RS01400 and ACIPR4_RS10515 and ACIPR4_RS15530 and ACIPR4_RS02040 | -
14-methyl-hexa-decanoyl-ACP:[acyl-carrier-protein] transferase | CoA + 2 H+ + 14-methyl-hexa-decanoyl-ACP <=> fa12coa + ACP | cytosol | 2.3.1.0 | ACIPR4_RS17435 | -
anteisoheptadecanoyl-1-acylglycerol-3-phosphate O-acyltransferase | fa12coa + 1-anteisoheptadecanoyl-sn-glycerol 3-phosphate => CoA + H+ + 1,2-dianteisoheptadecanoyl-sn-glycerol 3-phosphate | cytosol | 2.3.1.51 | ACIPR4_RS03575 and ACIPR4_RS21395 and ACIPR4_RS20610 | -
anteisoheptadecanoyl-phosphatidate cytidylyltransferase | CTP + 1,2-dianteisoheptadecanoyl-sn-glycerol 3-phosphate <=> PPi + H+ + CDP-1,2-dianteisoheptadecanoylglycerol | cytosol | 2.7.7.41 | ACIPR4_RS14785 | -
anteisoheptadecanoyl-CDPdiacylglycerol-serine O-phosphatidyltransferase | L-Serine + CDP-1,2-dianteisoheptadecanoylglycerol => CMP + 2 H+ + Dianteisoheptadecanoylphosphatidylserine | cytosol | 2.7.8.8 | ACIPR4_RS04725 | -
anteisoheptadecanoyl-phosphatidylserine decarboxylase | 2 H+ + Dianteisoheptadecanoylphosphatidylserine <=> CO2 + Dianteisoheptadecanoylphosphatidylethanolamine | cytosol | 4.1.1.65 | ACIPR4_RS04720 | -
GramNegativeBiomass auto biomass | 35.5403 H2O + 40.1102 ATP + 0.00309647 NAD + 0.00309647 NADP + 0.00309647 CoA + 0.00309647 FAD + 0.00309647 Pyridoxal phosphate + 0.00309647 S-Adenosyl-L-methionine + 0.219088 L-Glutamate + 0.00309647 Heme + 0.00309647 Mn2+ + 0.50987 Glycine + 0.00309647 Zn2+ + 0.427934 L-Alanine + 0.135407 GTP + 0.285438 L-Lysine + 0.200831 L-Aspartate + 0.00309647 GSH + 0.00309647 Sulfate + 0.246697 L-Arginine + 0.0841036 CTP + 0.219088 L-Glutamine + 0.179456 L-Serine + 0.00309647 TPP + 0.00309647 Cu2+ + 0.127801 L-Methionine + 0.0908319 UTP + 0.00309647 Ca2+ + 0.0472019 L-Tryptophan + 0.154519 L-Phenylalanine + 0.120677 L-Tyrosine + 0.0761465 L-Cysteine + 0.00309647 Tetrahydrofolate + 0.00309647 Cl- + 0.375389 L-Leucine + 0.0136806 dATP + 0.00309647 Putrescine + 0.0792636 L-Histidine + 0.184355 L-Proline + 0.200831 L-Asparagine + 0.00309647 Co2+ + 0.352233 L-Valine + 0.211073 L-Threonine + 0.00309647 Calomide + 0.00309647 10-Formyltetrahydrofolate + 0.00309647 K+ + 0.00309647 Riboflavin + 0.0183583 dGTP + 0.00309647 Mg + 0.00309647 Spermidine + 0.241799 L-Isoleucine + 0.00309647 5-Methyltetrahydrofolate + 0.0183583 dCTP + 0.0136806 TTP + 0.00309647 Siroheme + 0.0250106 Bactoprenyl diphosphate + 0.00309647 Fe2+ + 0.00309647 fe3 + 0.00309647 ACP + 0.00309647 2-Demethylmenaquinone 8 + 0.0250106 core oligosaccharide lipid A + 0.00309647 Menaquinone 8 + 0.010648 phosphatidylethanolamine dioctadecanoyl + 0.010648 Phosphatidylglycerol dioctadecanoyl + 0.00309647 Ubiquinone-8 + 0.0250106 Peptidoglycan polymer (n subunits) + 0.010648 Diisoheptadecanoylphosphatidylethanolamine + 0.010648 Dianteisoheptadecanoylphosphatidylethanolamine + 0.010648 Diisoheptadecanoylphosphatidylglycerol + 0.010648 Dianteisoheptadecanoylphosphatidylglycerol + 0.010648 Stearoylcardiolipin (B. subtilis) + 0.010648 Isoheptadecanoylcardiolipin (B. subtilis) + 0.010648 Anteisoheptadecanoylcardiolipin (B. subtilis) + Protein biosynthesis + DNA replication + RNA transcription => 40 ADP + 39.9969 Phosphate + 0.484596 PPi + 40 H+ + 0.00309647 Dimethylbenzimidazole + 0.00309647 Cobinamide + Biomass + 0.00309647 apo-ACP + 0.0250106 Peptidoglycan polymer (n-1 subunits) | cytosol | - | - | -
Peptidoglycan subunit synthesis | Undecaprenyl-diphospho-N-acetylmuramoyl--N-acetylglucosamine-L-ala-D-glu-meso-2-6-diaminopimeloyl-D-ala-D-ala + Peptidoglycan polymer (n-1 subunits) <=> Bactoprenyl diphosphate + Peptidoglycan polymer (n subunits) | cytosol | - | ACIPR4_RS16765 and ACIPR4_RS03300 and ACIPR4_RS03515 | -
anteisoheptadecanoyl-CDPdiacylglycerol:sn-glycerol-3-phosphate 3-phosphatidyltransferase | Glycerol-3-phosphate + CDP-1,2-dianteisoheptadecanoylglycerol <=> CMP + Dianteisoheptadecanoylphosphatidylglycerophosphate | cytosol | 2.7.8.5 | ACIPR4_RS00630 and ACIPR4_RS06395 and ACIPR4_RS20015 | -
anteisoheptadecanoyl-Phosphatidylglycerophosphate phosphohydrolase | H2O + Dianteisoheptadecanoylphosphatidylglycerophosphate => Phosphate + H+ + Dianteisoheptadecanoylphosphatidylglycerol | cytosol | 3.1.3.27 | ACIPR4_RS15555 | -
anteisoheptadecanoyl-cardiolipin synthase | 2 Dianteisoheptadecanoylphosphatidylglycerol => Glycerol + Anteisoheptadecanoylcardiolipin (B. subtilis) | cytosol | - | - | -
anteisoheptadecanoyl-glycerol-3-phosphate O-acyltransferase | Glycerol-3-phosphate + fa12coa => CoA + 1-anteisoheptadecanoyl-sn-glycerol 3-phosphate | cytosol | 2.3.1.15 | ACIPR4_RS15580 | -
12-methyl-tetra-decanoyl-ACP:[acyl-carrier-protein] transferase | CoA + 2 H+ + 12-methyl-tetra-decanoyl-ACP <=> fa4coa + ACP | cytosol | 2.3.1.0 | ACIPR4_RS17435 | -
anteisopentadecanoyl-glycerol-3-phosphate O-acyltransferase | Glycerol-3-phosphate + fa4coa => CoA + 1-anteisopentadecanoyl-sn-glycerol 3-phosphate | cytosol | 2.3.1.15 | ACIPR4_RS15580 | -
anteisopentadecanoyl-1-acylglycerol-3-phosphate O-acyltransferase | fa4coa + 1-anteisopentadecanoyl-sn-glycerol 3-phosphate => CoA + H+ + 1,2-dianteisopentadecanoyl-sn-glycerol 3-phosphate | cytosol | 2.3.1.51 | ACIPR4_RS21395 and ACIPR4_RS20610 and ACIPR4_RS03575 | -
anteisopentadecanoyl-phosphatidate cytidylyltransferase | CTP + 1,2-dianteisopentadecanoyl-sn-glycerol 3-phosphate <=> PPi + H+ + CDP-1,2-dianteisopentadecanoylglycerol | cytosol | 2.7.7.41 | ACIPR4_RS14785 | -
anteisopentadecanoyl-CDPdiacylglycerol-serine O-phosphatidyltransferase | L-Serine + CDP-1,2-dianteisopentadecanoylglycerol => CMP + 2 H+ + Dianteisopentadecanoylphosphatidylserine | cytosol | 2.7.8.8 | ACIPR4_RS04725 | -
anteisopentadecanoyl-phosphatidylserine decarboxylase | 2 H+ + Dianteisopentadecanoylphosphatidylserine <=> CO2 + Dianteisopentadecanoylphosphatidylethanolamine | cytosol | 4.1.1.65 | ACIPR4_RS04720 | -
anteisopentadecanoyl-CDPdiacylglycerol:sn-glycerol-3-phosphate 3-phosphatidyltransferase | Glycerol-3-phosphate + CDP-1,2-dianteisopentadecanoylglycerol <=> CMP + Dianteisopentadecanoylphosphatidylglycerophosphate | cytosol | 2.7.8.5 | ACIPR4_RS00630 and ACIPR4_RS06395 and ACIPR4_RS20015 | -
anteisopentadecanoyl-Phosphatidylglycerophosphate phosphohydrolase | H2O + Dianteisopentadecanoylphosphatidylglycerophosphate => Phosphate + H+ + Dianteisopentadecanoylphosphatidylglycerol | cytosol | 3.1.3.27 | ACIPR4_RS15555 | -
12-methyl-tridecanoyl-ACP:[acyl-carrier-protein] transferase | CoA + 2 H+ + 12-methyl-tridecanoyl-ACP <=> fa1coa + ACP | cytosol | 2.3.1.0 | ACIPR4_RS17435 | -
isotetradecanoyl-1-acylglycerol-3-phosphate O-acyltransferase | fa1coa + 1-isotetradecanoyl-sn-glycerol 3-phosphate => CoA + H+ + 1,2-diisotetradecanoyl-sn-glycerol 3-phosphate | cytosol | 2.3.1.51 | ACIPR4_RS03575 and ACIPR4_RS21395 and ACIPR4_RS20610 | -
isotetradecanoyl-phosphatidate cytidylyltransferase | CTP + 1,2-diisotetradecanoyl-sn-glycerol 3-phosphate <=> PPi + H+ + CDP-1,2-diisotetradecanoylglycerol | cytosol | 2.7.7.41 | ACIPR4_RS14785 | -
isotetradecanoyl-CDPdiacylglycerol-serine O-phosphatidyltransferase | L-Serine + CDP-1,2-diisotetradecanoylglycerol => CMP + 2 H+ + Diisotetradecanoylphosphatidylserine | cytosol | 2.7.8.8 | ACIPR4_RS04725 | -
isotetradecanoyl-phosphatidylserine decarboxylase | 2 H+ + Diisotetradecanoylphosphatidylserine <=> CO2 + Diisotetradecanoylphosphatidylethanolamine | cytosol | 4.1.1.65 | ACIPR4_RS04720 | -
isotetradecanoyl-CDPdiacylglycerol:sn-glycerol-3-phosphate 3-phosphatidyltransferase | Glycerol-3-phosphate + CDP-1,2-diisotetradecanoylglycerol <=> CMP + Diisotetradecanoylphosphatidylglycerophosphate | cytosol | 2.7.8.5 | ACIPR4_RS00630 and ACIPR4_RS06395 and ACIPR4_RS20015 | -
isotetradecanoyl-Phosphatidylglycerophosphate phosphohydrolase | H2O + Diisotetradecanoylphosphatidylglycerophosphate => Phosphate + H+ + Diisotetradecanoylphosphatidylglycerol | cytosol | 3.1.3.27 | ACIPR4_RS15555 | -
isotetradecanoyl-glycerol-3-phosphate O-acyltransferase | Glycerol-3-phosphate + fa1coa => CoA + 1-isotetradecanoyl-sn-glycerol 3-phosphate | cytosol | 2.3.1.15 | ACIPR4_RS15580 | -
15-methyl-hexa-decanoyl-ACP:[acyl-carrier-protein] transferase | CoA + 2 H+ + 15-methyl-hexa-decanoyl-ACP <=> fa11coa + ACP | cytosol | 2.3.1.0 | ACIPR4_RS17435 | -
isoheptadecanoyl-glycerol-3-phosphate O-acyltransferase | Glycerol-3-phosphate + fa11coa => CoA + 1-isoheptadecanoyl-sn-glycerol 3-phosphate | cytosol | 2.3.1.15 | ACIPR4_RS15580 | -
isoheptadecanoyl-1-acylglycerol-3-phosphate O-acyltransferase | fa11coa + 1-isoheptadecanoyl-sn-glycerol 3-phosphate => CoA + H+ + 1,2-diisoheptadecanoyl-sn-glycerol 3-phosphate | cytosol | 2.3.1.51 | ACIPR4_RS20610 and ACIPR4_RS21395 and ACIPR4_RS03575 | -
isoheptadecanoyl-phosphatidate cytidylyltransferase | CTP + 1,2-diisoheptadecanoyl-sn-glycerol 3-phosphate <=> PPi + H+ + CDP-1,2-diisoheptadecanoylglycerol | cytosol | 2.7.7.41 | ACIPR4_RS14785 | -
isoheptadecanoyl-CDPdiacylglycerol-serine O-phosphatidyltransferase | L-Serine + CDP-1,2-diisoheptadecanoylglycerol => CMP + 2 H+ + Diisoheptadecanoylphosphatidylserine | cytosol | 2.7.8.8 | ACIPR4_RS04725 | -
isoheptadecanoyl-phosphatidylserine decarboxylase | 2 H+ + Diisoheptadecanoylphosphatidylserine <=> CO2 + Diisoheptadecanoylphosphatidylethanolamine | cytosol | 4.1.1.65 | ACIPR4_RS04720 | -
isoheptadecanoyl-CDPdiacylglycerol:sn-glycerol-3-phosphate 3-phosphatidyltransferase | Glycerol-3-phosphate + CDP-1,2-diisoheptadecanoylglycerol <=> CMP + Diisoheptadecanoylphosphatidylglycerophosphate | cytosol | 2.7.8.5 | ACIPR4_RS00630 and ACIPR4_RS06395 and ACIPR4_RS20015 | -
isoheptadecanoyl-Phosphatidylglycerophosphate phosphohydrolase | H2O + Diisoheptadecanoylphosphatidylglycerophosphate => Phosphate + H+ + Diisoheptadecanoylphosphatidylglycerol | cytosol | 3.1.3.27 | ACIPR4_RS15555 | -
isoheptadecanoyl-cardiolipin synthase | 2 Diisoheptadecanoylphosphatidylglycerol => Glycerol + Isoheptadecanoylcardiolipin (B. subtilis) | cytosol | - | - | -
3-methylbutanoyl-CoA:[acyl-carrier-protein] transferase | Isovaleryl-CoA + ACP <=> CoA + H+ + isovaleryl-ACP | cytosol | 2.3.1.0 | ACIPR4_RS17435 | -
3-methylbutanoyl-ACP:malonyl-[acyl-carrier-protein] C-acyltransferase (decarboxylating) | Malonyl-acyl-carrierprotein- + isovaleryl-ACP => CO2 + ACP + 5-methyl-3-oxo-hexanoyl-ACP | cytosol | 2.3.1.0 | ACIPR4_RS01400 and ACIPR4_RS10515 and ACIPR4_RS02040 and ACIPR4_RS15530 | -
5-methyl-3-oxo-hexanoyl-ACP:NADP+ oxidoreductase | NADPH + H+ + 5-methyl-3-oxo-hexanoyl-ACP <=> NADP + 5-methyl-3-hydroxy-hexanoyl-ACP | cytosol | 1.1.1.0 | ACIPR4_RS15040 and ACIPR4_RS08880 and ACIPR4_RS18355 and ACIPR4_RS19435 and ACIPR4_RS20645 and ACIPR4_RS16545 and ACIPR4_RS08385 and ACIPR4_RS10160 and ACIPR4_RS07375 and ACIPR4_RS09910 and ACIPR4_RS11435 and ACIPR4_RS19070 and ACIPR4_RS00525 and ACIPR4_RS14890 and ACIPR4_RS14945 and ACIPR4_RS02780 and ACIPR4_RS01975 and ACIPR4_RS11410 and ACIPR4_RS19650 and ACIPR4_RS03675 and ACIPR4_RS03430 and ACIPR4_RS17285 and ACIPR4_RS03735 | -
5-methyl-3-hydroxy-hexanoyl-ACP hydro-lyase | 5-methyl-3-hydroxy-hexanoyl-ACP => H2O + 5-methyl-trans-hex-2-enoyl-ACP | cytosol | 4.2.1.0 | - | -
5-methyl-trans-hex-2-enoyl-ACP:NADP+ oxidoreductase (A-specific) | NADPH + H+ + 5-methyl-trans-hex-2-enoyl-ACP => NADP + 5-methyl-hexanoyl-ACP | cytosol | 1.3.1.0 | ACIPR4_RS02290 | -
5-methyl-hexanoyl-ACP:malonyl-[acyl-carrier-protein] C-acyltransferase (decarboxylating) | Malonyl-acyl-carrierprotein- + 5-methyl-hexanoyl-ACP => CO2 + ACP + 7-methyl-3-oxo-octanoyl-ACP | cytosol | 2.3.1.0 | ACIPR4_RS01400 and ACIPR4_RS10515 and ACIPR4_RS02040 and ACIPR4_RS15530 | -
7-methyl-3-oxo-octanoyl-ACP:NADP+ oxidoreductase | NADPH + H+ + 7-methyl-3-oxo-octanoyl-ACP <=> NADP + 7-methyl-3-hydroxy-octanoyl-ACP | cytosol | 1.1.1.0 | ACIPR4_RS15040 and ACIPR4_RS08880 and ACIPR4_RS18355 and ACIPR4_RS19435 and ACIPR4_RS20645 and ACIPR4_RS16545 and ACIPR4_RS08385 and ACIPR4_RS07375 and ACIPR4_RS09910 and ACIPR4_RS11435 and ACIPR4_RS19070 and ACIPR4_RS03735 and ACIPR4_RS00525 and ACIPR4_RS14890 and ACIPR4_RS14945 and ACIPR4_RS02780 and ACIPR4_RS01975 and ACIPR4_RS11410 and ACIPR4_RS19650 and ACIPR4_RS03675 and ACIPR4_RS03430 and ACIPR4_RS17285 and ACIPR4_RS10160 | -
7-methyl-3-hydroxy-octanoyl-ACP hydro-lyase | 7-methyl-3-hydroxy-octanoyl-ACP => H2O + 7-methyl-trans-oct-2-enoyl-ACP | cytosol | 4.2.1.0 | - | -
7-methyl-trans-oct-2-enoyl-ACP:NAD+ oxidoreductase (A-specific) | NADH + H+ + 7-methyl-trans-oct-2-enoyl-ACP => NAD + 7-methyl-octanoyl-ACP | cytosol | 1.3.1.0 | ACIPR4_RS04665 | -
7-methyl-octanoyl-ACP:malonyl-[acyl-carrier-protein] C-acyltransferase (decarboxylating) | Malonyl-acyl-carrierprotein- + 7-methyl-octanoyl-ACP => CO2 + ACP + 9-methyl-3-oxo-decanoyl-ACP | cytosol | 2.3.1.0 | ACIPR4_RS01400 and ACIPR4_RS10515 and ACIPR4_RS02040 and ACIPR4_RS15530 | -
9-methyl-3-oxo-decanoyl-ACP:NADP+ oxidoreductase | NADPH + H+ + 9-methyl-3-oxo-decanoyl-ACP <=> NADP + 9-methyl-3-hydroxy-decanoyl-ACP | cytosol | 1.1.1.0 | ACIPR4_RS15040 and ACIPR4_RS08880 and ACIPR4_RS18355 and ACIPR4_RS19435 and ACIPR4_RS20645 and ACIPR4_RS16545 and ACIPR4_RS08385 and ACIPR4_RS10160 and ACIPR4_RS07375 and ACIPR4_RS09910 and ACIPR4_RS11435 and ACIPR4_RS19070 and ACIPR4_RS00525 and ACIPR4_RS14890 and ACIPR4_RS14945 and ACIPR4_RS02780 and ACIPR4_RS01975 and ACIPR4_RS11410 and ACIPR4_RS19650 and ACIPR4_RS03675 and ACIPR4_RS03430 and ACIPR4_RS17285 and ACIPR4_RS03735 | -
9-methyl-3-hydroxy-decanoyl-ACP hydro-lyase | 9-methyl-3-hydroxy-decanoyl-ACP => H2O + 9-methyl-trans-dec-2-enoyl-ACP | cytosol | 4.2.1.0 | - | -
9-methyl-trans-dec-2-enoyl-ACP:NAD+ oxidoreductase (A-specific) | NADH + H+ + 9-methyl-trans-dec-2-enoyl-ACP => NAD + 9-methyl-decanoyl-ACP | cytosol | 1.3.1.0 | ACIPR4_RS04665 | -
9-methyl-decanoyl-ACP:malonyl-[acyl-carrier-protein] C-acyltransferase (decarboxylating) | Malonyl-acyl-carrierprotein- + 9-methyl-decanoyl-ACP => CO2 + ACP + 11-methyl-3-oxo-dodecanoyl-ACP | cytosol | 2.3.1.0 | ACIPR4_RS01400 and ACIPR4_RS10515 and ACIPR4_RS15530 and ACIPR4_RS02040 | -
11-methyl-3-oxo-dodecanoyl-ACP:NADP+ oxidoreductase | NADPH + H+ + 11-methyl-3-oxo-dodecanoyl-ACP <=> NADP + 11-methyl-3-hydroxy-dodecanoyl-ACP | cytosol | 1.1.1.0 | ACIPR4_RS15040 and ACIPR4_RS08880 and ACIPR4_RS18355 and ACIPR4_RS19435 and ACIPR4_RS20645 and ACIPR4_RS16545 and ACIPR4_RS08385 and ACIPR4_RS07375 and ACIPR4_RS09910 and ACIPR4_RS11435 and ACIPR4_RS19070 and ACIPR4_RS03735 and ACIPR4_RS00525 and ACIPR4_RS14890 and ACIPR4_RS14945 and ACIPR4_RS02780 and ACIPR4_RS01975 and ACIPR4_RS11410 and ACIPR4_RS19650 and ACIPR4_RS03675 and ACIPR4_RS03430 and ACIPR4_RS17285 and ACIPR4_RS10160 | -
11-methyl-3-hydroxy-dodecanoyl-ACP hydro-lyase | 11-methyl-3-hydroxy-dodecanoyl-ACP => H2O + 11-methyl-trans-dodec-2-enoyl-ACP | cytosol | 4.2.1.0 | - | -
11-methyl-trans-dodec-2-enoyl-ACP:NAD+ oxidoreductase (A-specific) | NADH + H+ + 11-methyl-trans-dodec-2-enoyl-ACP => NAD + 11-methyl-dodecanoyl-ACP | cytosol | 1.3.1.0 | ACIPR4_RS04665 | -
11-methyl-dodecanoyl-ACP:malonyl-[acyl-carrier-protein] C-acyltransferase (decarboxylating) | Malonyl-acyl-carrierprotein- + 11-methyl-dodecanoyl-ACP => CO2 + ACP + 13-methyl-3-oxo-tetra-decanoyl-ACP | cytosol | 2.3.1.0 | ACIPR4_RS01400 and ACIPR4_RS10515 and ACIPR4_RS02040 and ACIPR4_RS15530 | -
13-methyl-3-oxo-tetra-decanoyl-ACP:NADP+ oxidoreductase | NADPH + H+ + 13-methyl-3-oxo-tetra-decanoyl-ACP <=> NADP + 13-methyl-3-hydroxy-tetra-decanoyl-ACP | cytosol | 1.1.1.0 | ACIPR4_RS15040 and ACIPR4_RS08880 and ACIPR4_RS18355 and ACIPR4_RS19435 and ACIPR4_RS20645 and ACIPR4_RS16545 and ACIPR4_RS08385 and ACIPR4_RS07375 and ACIPR4_RS09910 and ACIPR4_RS11435 and ACIPR4_RS19070 and ACIPR4_RS03735 and ACIPR4_RS00525 and ACIPR4_RS14890 and ACIPR4_RS14945 and ACIPR4_RS02780 and ACIPR4_RS01975 and ACIPR4_RS11410 and ACIPR4_RS19650 and ACIPR4_RS03675 and ACIPR4_RS03430 and ACIPR4_RS17285 and ACIPR4_RS10160 | -
13-methyl-3-hydroxy-tetra-decanoyl-ACP hydro-lyase | 13-methyl-3-hydroxy-tetra-decanoyl-ACP => H2O + 13-methyl-trans-tetra-dec-2-enoyl-ACP | cytosol | 4.2.1.0 | - | -
13-methyl-trans-tetra-dec-2-enoyl-ACP:NAD+ oxidoreductase (A-specific) | NADH + H+ + 13-methyl-trans-tetra-dec-2-enoyl-ACP => NAD + 13-methyl-tetra-decanoyl-ACP | cytosol | 1.3.1.0 | ACIPR4_RS04665 | -
13-methyl-tetra-decanoyl-ACP:malonyl-[acyl-carrier-protein] C-acyltransferase (decarboxylating) | Malonyl-acyl-carrierprotein- + 13-methyl-tetra-decanoyl-ACP => CO2 + ACP + 15-methyl-3-oxo-hexa-decanoyl-ACP | cytosol | 2.3.1.0 | ACIPR4_RS01400 and ACIPR4_RS10515 and ACIPR4_RS02040 and ACIPR4_RS15530 | -
15-methyl-3-oxo-hexa-decanoyl-ACP:NADP+ oxidoreductase | NADPH + H+ + 15-methyl-3-oxo-hexa-decanoyl-ACP <=> NADP + 15-methyl-3-hydroxy-hexa-decanoyl-ACP | cytosol | 1.1.1.0 | ACIPR4_RS15040 and ACIPR4_RS08880 and ACIPR4_RS18355 and ACIPR4_RS19435 and ACIPR4_RS20645 and ACIPR4_RS16545 and ACIPR4_RS08385 and ACIPR4_RS10160 and ACIPR4_RS07375 and ACIPR4_RS09910 and ACIPR4_RS11435 and ACIPR4_RS19070 and ACIPR4_RS00525 and ACIPR4_RS14890 and ACIPR4_RS14945 and ACIPR4_RS02780 and ACIPR4_RS01975 and ACIPR4_RS11410 and ACIPR4_RS19650 and ACIPR4_RS03675 and ACIPR4_RS03430 and ACIPR4_RS17285 and ACIPR4_RS03735 | -
15-methyl-3-hydroxy-hexa-decanoyl-ACP hydro-lyase | 15-methyl-3-hydroxy-hexa-decanoyl-ACP => H2O + 15-methyl-trans-hexa-dec-2-enoyl-ACP | cytosol | 4.2.1.0 | - | -
15-methyl-trans-hexa-dec-2-enoyl-ACP:NADP+ oxidoreductase (A-specific) | NADPH + H+ + 15-methyl-trans-hexa-dec-2-enoyl-ACP => NADP + 15-methyl-hexa-decanoyl-ACP | cytosol | 1.3.1.0 | ACIPR4_RS02290 | -
15-methyl-trans-hexa-dec-2-enoyl-ACP:NAD+ oxidoreductase (A-specific) | NADH + H+ + 15-methyl-trans-hexa-dec-2-enoyl-ACP => NAD + 15-methyl-hexa-decanoyl-ACP | cytosol | 1.3.1.0 | ACIPR4_RS04665 | -
13-methyl-trans-tetra-dec-2-enoyl-ACP:NADP+ oxidoreductase (A-specific) | NADPH + H+ + 13-methyl-trans-tetra-dec-2-enoyl-ACP => NADP + 13-methyl-tetra-decanoyl-ACP | cytosol | 1.3.1.0 | ACIPR4_RS02290 | -
11-methyl-trans-dodec-2-enoyl-ACP:NADP+ oxidoreductase (A-specific) | NADPH + H+ + 11-methyl-trans-dodec-2-enoyl-ACP => NADP + 11-methyl-dodecanoyl-ACP | cytosol | 1.3.1.0 | ACIPR4_RS02290 | -
9-methyl-trans-dec-2-enoyl-ACP:NADP+ oxidoreductase (A-specific) | NADPH + H+ + 9-methyl-trans-dec-2-enoyl-ACP => NADP + 9-methyl-decanoyl-ACP | cytosol | 1.3.1.0 | ACIPR4_RS02290 | -
7-methyl-trans-oct-2-enoyl-ACP:NADP+ oxidoreductase (A-specific) | NADPH + H+ + 7-methyl-trans-oct-2-enoyl-ACP => NADP + 7-methyl-octanoyl-ACP | cytosol | 1.3.1.0 | ACIPR4_RS02290 | -
5-methyl-trans-hex-2-enoyl-ACP:NAD+ oxidoreductase (A-specific) | NADH + H+ + 5-methyl-trans-hex-2-enoyl-ACP => NAD + 5-methyl-hexanoyl-ACP | cytosol | 1.3.1.0 | ACIPR4_RS04665 | -
4-methyl-3-oxo-pentanoyl-ACP:NADP+ oxidoreductase | NADPH + H+ + 4-methyl-3-oxo-pentanoyl-ACP <=> NADP + 4-methyl-3-hydroxy-pentanoyl-ACP | cytosol | 1.1.1.0 | ACIPR4_RS15040 and ACIPR4_RS08880 and ACIPR4_RS18355 and ACIPR4_RS19435 and ACIPR4_RS20645 and ACIPR4_RS16545 and ACIPR4_RS08385 and ACIPR4_RS07375 and ACIPR4_RS09910 and ACIPR4_RS11435 and ACIPR4_RS19070 and ACIPR4_RS03735 and ACIPR4_RS00525 and ACIPR4_RS14890 and ACIPR4_RS14945 and ACIPR4_RS02780 and ACIPR4_RS01975 and ACIPR4_RS11410 and ACIPR4_RS19650 and ACIPR4_RS03675 and ACIPR4_RS03430 and ACIPR4_RS17285 and ACIPR4_RS10160 | -
4-methyl-3-oxo-hexanoyl-ACP:NADP+ oxidoreductase | NADPH + H+ + 4-methyl-3-oxo-hexanoyl-ACP <=> NADP + 4-methyl-3-hydroxy-hexanoyl-ACP | cytosol | 1.1.1.0 | ACIPR4_RS15040 and ACIPR4_RS08880 and ACIPR4_RS18355 and ACIPR4_RS19435 and ACIPR4_RS20645 and ACIPR4_RS16545 and ACIPR4_RS08385 and ACIPR4_RS07375 and ACIPR4_RS09910 and ACIPR4_RS11435 and ACIPR4_RS19070 and ACIPR4_RS03735 and ACIPR4_RS00525 and ACIPR4_RS14890 and ACIPR4_RS14945 and ACIPR4_RS02780 and ACIPR4_RS01975 and ACIPR4_RS11410 and ACIPR4_RS19650 and ACIPR4_RS03675 and ACIPR4_RS03430 and ACIPR4_RS17285 and ACIPR4_RS10160 | -
4-methyl-3-hydroxy-hexanoyl-ACP hydro-lyase | 4-methyl-3-hydroxy-hexanoyl-ACP => H2O + 4-methyl-trans-hex-2-enoyl-ACP | cytosol | 4.2.1.0 | - | -
4-methyl-trans-hex-2-enoyl-ACP:NADP+ oxidoreductase (A-specific) | NADPH + H+ + 4-methyl-trans-hex-2-enoyl-ACP => NADP + 4-methyl-hexanoyl-ACP | cytosol | 1.3.1.0 | ACIPR4_RS02290 | -
4-methyl-hexanoyl-ACP:malonyl-[acyl-carrier-protein] C-acyltransferase (decarboxylating) | Malonyl-acyl-carrierprotein- + 4-methyl-hexanoyl-ACP => CO2 + ACP + 6-methyl-3-oxo-octanoyl-ACP | cytosol | 2.3.1.0 | ACIPR4_RS01400 and ACIPR4_RS10515 and ACIPR4_RS02040 and ACIPR4_RS15530 | -
6-methyl-3-oxo-octanoyl-ACP:NADP+ oxidoreductase | NADPH + H+ + 6-methyl-3-oxo-octanoyl-ACP <=> NADP + 6-methyl-3-hydroxy-octanoyl-ACP | cytosol | 1.1.1.0 | ACIPR4_RS15040 and ACIPR4_RS08880 and ACIPR4_RS18355 and ACIPR4_RS19435 and ACIPR4_RS20645 and ACIPR4_RS16545 and ACIPR4_RS08385 and ACIPR4_RS10160 and ACIPR4_RS07375 and ACIPR4_RS09910 and ACIPR4_RS11435 and ACIPR4_RS19070 and ACIPR4_RS00525 and ACIPR4_RS14890 and ACIPR4_RS14945 and ACIPR4_RS02780 and ACIPR4_RS01975 and ACIPR4_RS11410 and ACIPR4_RS19650 and ACIPR4_RS03675 and ACIPR4_RS03430 and ACIPR4_RS17285 and ACIPR4_RS03735 | -
6-methyl-3-hydroxy-octanoyl-ACP hydro-lyase | 6-methyl-3-hydroxy-octanoyl-ACP => H2O + 6-methyl-trans-oct-2-enoyl-ACP | cytosol | 4.2.1.0 | - | -
6-methyl-trans-oct-2-enoyl-ACP:NAD+ oxidoreductase (A-specific) | NADH + H+ + 6-methyl-trans-oct-2-enoyl-ACP => NAD + 6-methyl-octanoyl-ACP | cytosol | 1.3.1.0 | ACIPR4_RS04665 | -
6-methyl-octanoyl-ACP:malonyl-[acyl-carrier-protein] C-acyltransferase (decarboxylating) | Malonyl-acyl-carrierprotein- + 6-methyl-octanoyl-ACP => CO2 + ACP + 8-methyl-3-oxo-decanoyl-ACP | cytosol | 2.3.1.0 | ACIPR4_RS01400 and ACIPR4_RS10515 and ACIPR4_RS15530 and ACIPR4_RS02040 | -